Generated by homology with MetaCyc database (JunGeng/Microbiota-D3): D-galactose degradation I (Leloir pathway)
Organism: Oribacterium sinus F0268
4 reactions and 4 genes.

1. mutarotase;galactose-1-epimerase;Aldose 1-epimerase;aldose-1-epimerase, EC 5.1.3.3
   beta-D-galactopyranose ⇌ alpha-D-galactopyranose  (system)
   Genes: WP_007156045.1
   Rhea 28678

2. galactokinase, EC 2.7.1.6
   alpha-D-galactopyranose + ATP ⇌ ADP + alpha-D-galactose 1-phosphate + H+  (system)
   Genes: WP_007156039.1
   Rhea 13556; KEGG R01092

3. UDP-glucose 4-epimerase;UDP-galactose 4-epimerase;UDP-D-glucose/UDP-D-galactose 4-epimerase;UDP-glucose-4-epimerase, EC 5.1.3.2
   UDP-alpha-D-glucose ⇌ UDP-alpha-D-galactose  (system)
   Genes: WP_007156040.1
   Rhea 22171; KEGG R00291

4. phosphoglucomutase;alpha-phosphoglucomutase, EC 5.4.2.2
   alpha-D-glucopyranose 1-phosphate ⇌ D-glucose-6-phosphate  (system)
   Genes: WP_007158080.1
   Rhea 23539; KEGG R00959